Pathway: 2-Oxocarboxylic acid metabolism - Mangrovibacter phragmitis
KEGG pathway mphg01210
Organism: Mangrovibacter phragmitis (Prokaryotes > Bacteria > Enterobacteria > Mangrovibacter)
The steps and any description are KEGG's general ones. This genome's genes are matched to them by orthology.
Class: Pathway map

Valine/isoleucine biosynthesis, pyruvate => valine / 2-oxobutanoate => isoleucine (module M00019, complete in this genome)
1) Pyruvate => (S)-2-Acetolactate. (S)-2-Acetolactate + CO2 <=> 2 Pyruvate (R00226, EC 2.2.1.6). Catalysed by acetolactate synthase I/II/III large subunit: ilvB (MPHASIOC01_000191), alsS (MPHASIOC01_003148), ilvI (MPHASIOC01_004527), ilvG (MPHASIOC01_005273); acetolactate synthase I/III small subunit: ilvN (MPHASIOC01_000192), ilvN (MPHASIOC01_004526); acetolactate synthase II small subunit: ilvM (MPHASIOC01_005272).
2) (S)-2-Acetolactate <=> 3-Hydroxy-3-methyl-2-oxobutanoic acid (R05071, EC 1.1.1.86). Catalysed by ketol-acid reductoisomerase: ilvC (MPHASIOC01_005267).
3) 3-Hydroxy-3-methyl-2-oxobutanoic acid => (R)-2,3-Dihydroxy-3-methylbutanoate. (R)-2,3-Dihydroxy-3-methylbutanoate + NADP+ <=> 3-Hydroxy-3-methyl-2-oxobutanoic acid + NADPH + H+ (R04440, EC 1.1.1.86). Catalysed by ketol-acid reductoisomerase: ilvC.
Alternative to steps 2-3: (S)-2-Acetolactate => (R)-2,3-Dihydroxy-3-methylbutanoate. (R)-2,3-Dihydroxy-3-methylbutanoate + NADP+ <=> (S)-2-Acetolactate + NADPH + H+ (R04439, EC 1.1.1.86). Catalysed by ketol-acid reductoisomerase: ilvC.
4) (R)-2,3-Dihydroxy-3-methylbutanoate => 3-Methyl-2-oxobutanoic acid. (R)-2,3-Dihydroxy-3-methylbutanoate <=> 3-Methyl-2-oxobutanoic acid + H2O (R04441, EC 4.2.1.9). Catalysed by dihydroxy-acid dehydratase: ilvD (MPHASIOC01_005270).
5) 3-Methyl-2-oxobutanoic acid <=> L-Valine. L-Valine + 2-Oxoglutarate <=> 3-Methyl-2-oxobutanoic acid + L-Glutamate (R01214, EC 2.6.1.42). Catalysed by branched-chain amino acid aminotransferase: ilvE (MPHASIOC01_005271).
6) New starting compound: 2-Oxobutanoate => (S)-2-Aceto-2-hydroxybutanoate. Pyruvate + 2-Oxobutanoate <=> (S)-2-Aceto-2-hydroxybutanoate + CO2 (R08648, EC 2.2.1.6). Catalysed by acetolactate synthase I/II/III large subunit: ilvB, alsS, ilvI, ilvG; acetolactate synthase I/III small subunit: ilvN; acetolactate synthase II small subunit: ilvM.
7) (S)-2-Aceto-2-hydroxybutanoate <=> (R)-3-Hydroxy-3-methyl-2-oxopentanoate (R05069, EC 1.1.1.86). Catalysed by ketol-acid reductoisomerase: ilvC.
8) (R)-3-Hydroxy-3-methyl-2-oxopentanoate => (R)-2,3-Dihydroxy-3-methylpentanoate. (R)-2,3-Dihydroxy-3-methylpentanoate + NADP+ <=> (R)-3-Hydroxy-3-methyl-2-oxopentanoate + NADPH + H+ (R05068, EC 1.1.1.86). Catalysed by ketol-acid reductoisomerase: ilvC.
9) (R)-2,3-Dihydroxy-3-methylpentanoate => (S)-3-Methyl-2-oxopentanoic acid. (R)-2,3-Dihydroxy-3-methylpentanoate <=> (S)-3-Methyl-2-oxopentanoic acid + H2O (R05070, EC 4.2.1.9). Catalysed by dihydroxy-acid dehydratase: ilvD.
10) (S)-3-Methyl-2-oxopentanoic acid <=> L-Isoleucine. L-Isoleucine + 2-Oxoglutarate <=> (S)-3-Methyl-2-oxopentanoic acid + L-Glutamate (R02199, EC 2.6.1.42). Catalysed by branched-chain amino acid aminotransferase: ilvE.

Citrate cycle, first carbon oxidation, oxaloacetate => 2-oxoglutarate (module M00010, complete in this genome)
1) Oxaloacetate + Acetyl-CoA => Citrate. Citrate + CoA <=> Acetyl-CoA + H2O + Oxaloacetate (R00351, EC 2.3.3.1). Catalysed by citrate synthase: MPHASIOC01_000397, MPHASIOC01_004012.
2) Citrate => Isocitrate. Citrate <=> cis-Aconitate + H2O (R01325, EC 4.2.1.3). Catalysed by aconitate hydratase 2 / 2-methylisocitrate dehydratase: acnB (MPHASIOC01_003040), acnB (MPHASIOC01_004489); aconitate hydratase A / 2-methylisocitrate dehydratase: acnA (MPHASIOC01_001377). Then: Isocitrate <=> cis-Aconitate + H2O (R01900, EC 4.2.1.3). Catalysed by aconitate hydratase 2 / 2-methylisocitrate dehydratase: acnB; aconitate hydratase A / 2-methylisocitrate dehydratase: acnA. Alternatively: Citrate <=> Isocitrate (R01324, EC 4.2.1.3). Catalysed by aconitate hydratase 2 / 2-methylisocitrate dehydratase: acnB; aconitate hydratase A / 2-methylisocitrate dehydratase: acnA.
3) Isocitrate => 2-Oxoglutarate. Isocitrate + NADP+ <=> Oxalosuccinate + NADPH + H+ (R01899, EC 1.1.1.42). Catalysed by isocitrate dehydrogenase: icd (MPHASIOC01_000901). Then: Oxalosuccinate <=> 2-Oxoglutarate + CO2 (R00268, EC 1.1.1.42). Catalysed by isocitrate dehydrogenase: icd. Alternatively: Isocitrate + NADP+ <=> 2-Oxoglutarate + CO2 + NADPH + H+ (R00267, EC 1.1.1.42). Catalysed by isocitrate dehydrogenase: icd.

Ornithine biosynthesis, glutamate => ornithine (module M00028, complete in this genome)
1) L-Glutamate => N-Acetyl-L-glutamate. Acetyl-CoA + L-Glutamate <=> CoA + N-Acetyl-L-glutamate (R00259, EC 2.3.1.1). Catalysed by amino-acid N-acetyltransferase: argA (MPHASIOC01_003224).
2) N-Acetyl-L-glutamate => N-Acetyl-L-glutamate 5-phosphate. ATP + N-Acetyl-L-glutamate <=> ADP + N-Acetyl-L-glutamate 5-phosphate (R02649, EC 2.7.2.8). Catalysed by acetylglutamate kinase: argB (MPHASIOC01_005294).
3) N-Acetyl-L-glutamate 5-phosphate => N-Acetyl-L-glutamate 5-semialdehyde. N-Acetyl-L-glutamate 5-semialdehyde + Orthophosphate + NADP+ <=> N-Acetyl-L-glutamate 5-phosphate + NADPH + H+ (R03443, EC 1.2.1.38). Catalysed by N-acetyl-gamma-glutamyl-phosphate reductase: argC (MPHASIOC01_005295).
4) N-Acetyl-L-glutamate 5-semialdehyde => N-Acetylornithine. N-Acetylornithine + 2-Oxoglutarate <=> N-Acetyl-L-glutamate 5-semialdehyde + L-Glutamate (R02283, EC 2.6.1.11). Catalysed by acetylornithine/N-succinyldiaminopimelate aminotransferase: MPHASIOC01_003825.
5) N-Acetylornithine => L-Ornithine. N-Acetylornithine + H2O <=> Acetate + L-Ornithine (R00669, EC 3.5.1.16). Catalysed by acetylornithine deacetylase: argE (MPHASIOC01_005296).

Leucine biosynthesis, 2-oxoisovalerate => 2-oxoisocaproate (module M00432, complete in this genome)
1) 3-Methyl-2-oxobutanoic acid + Acetyl-CoA => alpha-Isopropylmalate. alpha-Isopropylmalate + CoA <=> Acetyl-CoA + 3-Methyl-2-oxobutanoic acid + H2O (R01213, EC 2.3.3.13). Catalysed by 2-isopropylmalate synthase: leuA (MPHASIOC01_004530).
2) alpha-Isopropylmalate => (2R,3S)-3-Isopropylmalate. alpha-Isopropylmalate <=> 2-Isopropylmaleate + H2O (R03968, EC 4.2.1.33). Catalysed by 3-isopropylmalate/(R)-2-methylmalate dehydratase large subunit: leuC (MPHASIOC01_004532); 3-isopropylmalate/(R)-2-methylmalate dehydratase small subunit: leuD (MPHASIOC01_004533). Then: (2R,3S)-3-Isopropylmalate <=> 2-Isopropylmaleate + H2O (R04001, EC 4.2.1.33). Catalysed by 3-isopropylmalate/(R)-2-methylmalate dehydratase large subunit: leuC; 3-isopropylmalate/(R)-2-methylmalate dehydratase small subunit: leuD.
3) (2R,3S)-3-Isopropylmalate => 4-Methyl-2-oxopentanoate. (2R,3S)-3-Isopropylmalate + NAD+ <=> (2S)-2-Isopropyl-3-oxosuccinate + NADH + H+ (R04426, EC 1.1.1.85). Catalysed by 3-isopropylmalate dehydrogenase: leuB (MPHASIOC01_004531). Then: 4-Methyl-2-oxopentanoate + CO2 <=> (2S)-2-Isopropyl-3-oxosuccinate (R01652). Non-enzymatic.

Pyruvate oxidation, pyruvate => acetyl-CoA (module M00307, complete in this genome)
1) Pyruvate + Thiamin diphosphate => 2-(alpha-Hydroxyethyl)thiamine diphosphate. Pyruvate + Thiamin diphosphate <=> 2-(alpha-Hydroxyethyl)thiamine diphosphate + CO2 (R00014, EC 1.2.4.1, 2.2.1.6). Catalysed by pyruvate dehydrogenase E1 component: aceE (MPHASIOC01_004492); acetolactate synthase I/II/III large subunit: ilvB, alsS, ilvI, ilvG; acetolactate synthase I/III small subunit: ilvN; acetolactate synthase II small subunit: ilvM.
2) 2-(alpha-Hydroxyethyl)thiamine diphosphate + Enzyme N6-(lipoyl)lysine <=> [Dihydrolipoyllysine-residue acetyltransferase] S-acetyldihydrolipoyllysine + Thiamin diphosphate (R03270, EC 1.2.4.1). Catalysed by pyruvate dehydrogenase E1 component: aceE.
3) [Dihydrolipoyllysine-residue acetyltransferase] S-acetyldihydrolipoyllysine => Acetyl-CoA + Enzyme N6-(dihydrolipoyl)lysine. Acetyl-CoA + Enzyme N6-(dihydrolipoyl)lysine <=> CoA + [Dihydrolipoyllysine-residue acetyltransferase] S-acetyldihydrolipoyllysine (R02569, EC 2.3.1.12). Catalysed by pyruvate dehydrogenase E2 component (dihydrolipoyllysine-residue acetyltransferase): MPHASIOC01_003153, aceF (MPHASIOC01_004491).
Alternative to steps 1-3: Pyruvate => Acetyl-CoA. Pyruvate + CoA + NAD+ <=> Acetyl-CoA + CO2 + NADH + H+ (R00209, EC 1.2.1.104). Catalysed by pyruvate dehydrogenase E1 component: aceE; dihydrolipoyl dehydrogenase: lpdA (MPHASIOC01_003152), lpdA (MPHASIOC01_004490); pyruvate dehydrogenase E2 component (dihydrolipoyllysine-residue acetyltransferase): MPHASIOC01_003153, aceF. Alternatively: 2 Reduced ferredoxin + Acetyl-CoA + CO2 + 2 H+ <=> 2 Oxidized ferredoxin + Pyruvate + CoA (R01196, EC 1.2.7.1). Catalysed by pyruvate-ferredoxin/flavodoxin oxidoreductase: nifJ (MPHASIOC01_000864), nifJ (MPHASIOC01_001342). Alternatively: Pyruvate + CoA + Oxidized flavodoxin <=> Acetyl-CoA + CO2 + Reduced flavodoxin (R10866, EC 1.2.8.1). Catalysed by pyruvate-ferredoxin/flavodoxin oxidoreductase: nifJ.
4) Enzyme N6-(dihydrolipoyl)lysine => Enzyme N6-(lipoyl)lysine. Enzyme N6-(dihydrolipoyl)lysine + NAD+ <=> Enzyme N6-(lipoyl)lysine + NADH + H+ (R07618, EC 1.8.1.4). Catalysed by dihydrolipoyl dehydrogenase: lpdA.

Isoleucine biosynthesis, pyruvate => 2-oxobutanoate (module M00535, partly present)
1) Pyruvate => (R)-2-Methylmalate. Reaction R07399. No gene is listed for this step.
2) (R)-2-Methylmalate => 2-Methylmaleate. (R)-2-Methylmalate <=> 2-Methylmaleate + H2O (R03896, EC 4.2.1.35). Catalysed by 3-isopropylmalate/(R)-2-methylmalate dehydratase large subunit: leuC; 3-isopropylmalate/(R)-2-methylmalate dehydratase small subunit: leuD.
3) 2-Methylmaleate => D-erythro-3-Methylmalate. 2-Methylmaleate + H2O <=> D-erythro-3-Methylmalate (R03898, EC 4.2.1.35). Catalysed by 3-isopropylmalate/(R)-2-methylmalate dehydratase large subunit: leuC; 3-isopropylmalate/(R)-2-methylmalate dehydratase small subunit: leuD.
4) D-erythro-3-Methylmalate => 2-Oxobutanoate. 2-Oxobutanoate + CO2 + NADH + H+ <=> D-erythro-3-Methylmalate + NAD+ (R00994, EC 1.1.1.85). Catalysed by 3-isopropylmalate dehydrogenase: leuB.

Further reactions
L-Aspartate => 4-Phospho-L-aspartate. ATP + L-Aspartate <=> ADP + 4-Phospho-L-aspartate (R00480, EC 2.7.2.4). Catalysed by aspartate kinase: lysC (MPHASIOC01_005143).
4-Phospho-L-aspartate => L-Aspartate 4-semialdehyde. L-Aspartate 4-semialdehyde + Orthophosphate + NADP+ <=> 4-Phospho-L-aspartate + NADPH + H+ (R02291, EC 1.2.1.11). Catalysed by aspartate-semialdehyde dehydrogenase: asd (MPHASIOC01_003874).
2-Oxoglutarate <=> L-Glutamate. L-Alanine + 2-Oxoglutarate <=> Pyruvate + L-Glutamate (R00258, EC 2.6.1.2). Catalysed by alanine-synthesizing transaminase: MPHASIOC01_002613.
Links 2-Oxoglutarate + L-Phenylalanine and L-Glutamate + Phenylpyruvate. L-Phenylalanine + 2-Oxoglutarate <=> Phenylpyruvate + L-Glutamate (R00694, EC 2.6.1.1). Catalysed by aspartate aminotransferase: MPHASIOC01_000611.
Links 2-Oxoglutarate + L-Tyrosine and L-Glutamate + 3-(4-Hydroxyphenyl)pyruvate. L-Tyrosine + 2-Oxoglutarate <=> 3-(4-Hydroxyphenyl)pyruvate + L-Glutamate (R00734, EC 2.6.1.1). Catalysed by aspartate aminotransferase: MPHASIOC01_000611.
2-Oxoglutarate => Succinyl-CoA. 2-Oxoglutarate + CoA + NAD+ <=> Succinyl-CoA + CO2 + NADH + H+ (R08549, EC 1.2.1.105). Catalysed by 2-oxoglutarate dehydrogenase E1 component: sucA (MPHASIOC01_000402); dihydrolipoyl dehydrogenase: lpdA; 2-oxoglutarate dehydrogenase E2 component (dihydrolipoamide succinyltransferase): odhB (MPHASIOC01_000403).
2-Oxoadipate => Glutaryl-CoA. 2-Oxoadipate + CoA + NAD+ <=> Glutaryl-CoA + CO2 + NADH + H+ (R01933, EC 1.2.1.-). Catalysed by dihydrolipoyl dehydrogenase: lpdA; 2-oxoglutarate dehydrogenase E2 component (dihydrolipoamide succinyltransferase): odhB.
(S)-2-Acetolactate => (R)-Acetoin. (S)-2-Acetolactate <=> (R)-Acetoin + CO2 (R02948, EC 4.1.1.5). Catalysed by acetolactate decarboxylase: budA (MPHASIOC01_003149).
3-Methyl-2-oxobutanoic acid => 2-Methylpropanoyl-CoA. 3-Methyl-2-oxobutanoic acid + CoA + NAD+ <=> 2-Methylpropanoyl-CoA + CO2 + NADH + H+ (R01210, EC 1.2.1.25). Catalysed by dihydrolipoyl dehydrogenase: lpdA.
2-Oxobutanoate <=> (S)-2-Aminobutanoate. (S)-2-Aminobutanoate + 2-Oxoglutarate <=> 2-Oxobutanoate + L-Glutamate (R10991, EC 2.6.1.42). Catalysed by branched-chain amino acid aminotransferase: ilvE.
(S)-3-Methyl-2-oxopentanoic acid => (S)-2-Methylbutanoyl-CoA. (S)-3-Methyl-2-oxopentanoic acid + CoA + NAD+ <=> (S)-2-Methylbutanoyl-CoA + CO2 + NADH + H+ (R03171, EC 1.2.1.25). Catalysed by dihydrolipoyl dehydrogenase: lpdA.
Oxaloacetate <=> L-Aspartate. L-Aspartate + 2-Oxoglutarate <=> Oxaloacetate + L-Glutamate (R00355, EC 2.6.1.1). Catalysed by aspartate aminotransferase: MPHASIOC01_000611.
alpha-Isopropylmalate => (2R,3S)-3-Isopropylmalate. (2R,3S)-3-Isopropylmalate <=> alpha-Isopropylmalate (R10170, EC 4.2.1.33). Catalysed by 3-isopropylmalate/(R)-2-methylmalate dehydratase large subunit: leuC; 3-isopropylmalate/(R)-2-methylmalate dehydratase small subunit: leuD.
(2R,3S)-3-Isopropylmalate => 4-Methyl-2-oxopentanoate. (2R,3S)-3-Isopropylmalate + NAD+ <=> 4-Methyl-2-oxopentanoate + CO2 + NADH + H+ (R10052, EC 1.1.1.85). Catalysed by 3-isopropylmalate dehydrogenase: leuB.
4-Methyl-2-oxopentanoate <=> L-Leucine. L-Leucine + 2-Oxoglutarate <=> 4-Methyl-2-oxopentanoate + L-Glutamate (R01090, EC 2.6.1.42). Catalysed by branched-chain amino acid aminotransferase: ilvE.
4-Methyl-2-oxopentanoate => 3-Methylbutanoyl-CoA. 4-Methyl-2-oxopentanoate + CoA + NAD+ <=> 3-Methylbutanoyl-CoA + CO2 + NADH + H+ (R01651, EC 1.2.1.25). Catalysed by dihydrolipoyl dehydrogenase: lpdA.
2-(2'-Methylthio)ethylmalic acid <=> 3-(2'-Methylthio)ethylmalic acid (R08620, EC 4.2.1.170). Catalysed by 3-isopropylmalate/(R)-2-methylmalate dehydratase large subunit: leuC.
Links 2-Oxo-5-methylthiopentanoic acid and Homomethionine. 2-Oxo-5-methylthiopentanoic acid + L-Amino acid <=> Homomethionine + 2-Oxo acid (R08622, EC 2.6.1.-). Catalysed by branched-chain amino acid aminotransferase: ilvE.
2-(3'-Methylthio)propylmalic acid <=> 3-(3'-Methylthio)propylmalic acid (R08624, EC 4.2.1.170). Catalysed by 3-isopropylmalate/(R)-2-methylmalate dehydratase large subunit: leuC.
Links 2-Oxo-6-methylthiohexanoic acid and Dihomomethionine. 2-Oxo-6-methylthiohexanoic acid + L-Amino acid <=> Dihomomethionine + 2-Oxo acid (R08626, EC 2.6.1.-). Catalysed by branched-chain amino acid aminotransferase: ilvE.
2-(4'-Methylthio)butylmalic acid <=> 3-(4'-Methylthio)butylmalic acid (R08628, EC 4.2.1.170). Catalysed by 3-isopropylmalate/(R)-2-methylmalate dehydratase large subunit: leuC.
2-(5'-Methylthio)pentylmalic acid <=> 3-(5'-Methylthio)pentylmalic acid (R08634, EC 4.2.1.170). Catalysed by 3-isopropylmalate/(R)-2-methylmalate dehydratase large subunit: leuC.
2-(6'-Methylthio)hexylmalic acid <=> 3-(6'-Methylthio)hexylmalic acid (R08641, EC 4.2.1.170). Catalysed by 3-isopropylmalate/(R)-2-methylmalate dehydratase large subunit: leuC.
2-(7'-Methylthio)heptylmalic acid <=> 3-(7'-Methylthio)heptylmalic acid (R08645, EC 4.2.1.170). Catalysed by 3-isopropylmalate/(R)-2-methylmalate dehydratase large subunit: leuC.

Modules complete in this genome
Valine/isoleucine biosynthesis, pyruvate => valine / 2-oxobutanoate => isoleucine (M00019)
Ornithine biosynthesis, glutamate => ornithine (M00028)
Citrate cycle, first carbon oxidation, oxaloacetate => 2-oxoglutarate (M00010)
Citrate cycle, second carbon oxidation, 2-oxoglutarate => oxaloacetate (M00011)
Leucine biosynthesis, 2-oxoisovalerate => 2-oxoisocaproate (M00432)
Pyruvate oxidation, pyruvate => acetyl-CoA (M00307)
